KBase model GCF_000445425.4: One carbon pool by folate
Organism: Borrelia miyamotoi LB-2001
4 reactions and 1 gene.
The model file names no subsystems; reactions are grouped by the subsystem or pathway that their identifiers have in BiGG, VMH, KEGG or MetaCyc, so a group may be only a fragment of its pathway.

- NADP + 5-10-Methylenetetrahydrofolate ⇌ NADPH + 5-10-Methenyltetrahydrofolate in the cytosol. 5,10-methylenetetrahydrofolate:NADP+ oxidoreductase (EC 1.5.1.5), encoded by I871_RS00125.
- H2O + 5-10-Methenyltetrahydrofolate ⇌ H+ + 10-Formyltetrahydrofolate in the cytosol. 5,10-Methenyltetrahydrofolate 5-hydrolase(decyclizing) (EC 3.5.4.9), encoded by I871_RS00125.
- NADPH + H+ + Dihydrofolate → NADP + Tetrahydrofolate in the cytosol. 5,6,7,8-Tetrahydrofolate:NADP+ oxidoreductase (EC 1.5.1.3), no gene assigned.
- NADPH + H+ + 5-10-Methylenetetrahydrofolate → NADP + 5-Methyltetrahydrofolate in the cytosol. 5-methyltetrahydrofolate:NADP+ oxidoreductase (EC 1.5.1.20), no gene assigned.